Cardiolipin Biosynthesis CL(18:0/20:5(5Z,8Z,11Z,14Z,17Z)/18:2(9Z,12Z)/16:1(9Z)) (SMP0251460)

Organism: Homo sapiens
Category: Metabolite Pathway / Metabolic

Reactions among these elements
1. Dihydroxyacetone phosphate + NADH => Glycerol 3-phosphate + NAD; catalyst: Glycerol-3-phosphate dehydrogenase [NAD(+)], cytoplasmic (GPD1)
2. CDP-DG(18:0/20:5(5Z,8Z,11Z,14Z,17Z)) + Glycerol 3-phosphate => PGP(18:0/20:5(5Z,8Z,11Z,14Z,17Z)) + Cytidine monophosphate; catalyst: CDP-diacylglycerol--glycerol-3-phosphate 3-phosphatidyltransferase, mitochondrial
3. LysoPA(18:0/0:0) + Eicosapentaenoyl-CoA => Coenzyme A + PA(18:0/20:5(5Z,8Z,11Z,14Z,17Z)); catalyst: 1-Acyl-sn-glycerol-3-phosphate acyltransferase epsilon

Proteins
Glycerol-3-phosphate dehydrogenase [NAD(+)], cytoplasmic (GPD1, P21695); 1-Acyl-sn-glycerol-3-phosphate acyltransferase epsilon (AGPAT5, Q9NUQ2); Phosphatidate cytidylyltransferase 2 (CDS2, O95674); CDP-diacylglycerol--glycerol-3-phosphate 3-phosphatidyltransferase, mitochondrial (PGS1, Q32NB8); Phosphatidylglycerophosphatase and protein-tyrosine phosphatase 1 (PTPMT1, Q8WUK0); Cardiolipin synthase (CRLS1, Q9UJA2); Glycerol-3-phosphate acyltransferase

Genes in the diagram
GPAM

Metabolites
CDP-DG(18:0/20:5(5Z,8Z,11Z,14Z,17Z)); CDP-DG(18:2(9Z,12Z)/16:1(9Z)); Coenzyme A; Cytidine monophosphate; Cytidine triphosphate; Dihydroxyacetone phosphate; Eicosapentaenoyl-CoA; Glycerol 3-phosphate; Heptadecanoyl-CoA; Hydrogen Ion; LysoPA(18:0/0:0); NAD; NADH; PA(18:0/20:5(5Z,8Z,11Z,14Z,17Z)); PG(16:0/16:0); PGP(18:0/20:5(5Z,8Z,11Z,14Z,17Z)); Phosphate; Pyrophosphate; Water

Summary
Cardiolipin (CL) is an important component of the inner mitochondrial membrane where it constitutes about 20% of the total lipid composition. It is essential for the optimal function of numerous enzymes that are involved in mitochondrial energy metabolism (Wikipedia). Cardiolipin biosynthesis occurs mainly in the mitochondria, but there also exists an alternative synthesis route for CDP-diacylglycerol that takes place in the endoplasmic reticulum. This second route may supplement this pathway. All membrane-localized enzymes are coloured dark green in the image. First, dihydroxyacetone phosphate (or glycerone phosphate) from glycolysis is used by the cytosolic enzyme glycerol-3-phosphate dehydrogenase [NAD(+)] to synthesize sn-glycerol 3-phosphate. Second, the mitochondrial outer membrane enzyme glycerol-3-phosphate acyltransferase esterifies an acyl-group to the sn-1 position of sn-glycerol 3-phosphate to form 1-acyl-sn-glycerol 3-phosphate (lysophosphatidic acid or LPA). Third, the enzyme 1-acyl-sn-glycerol-3-phosphate acyltransferase converts LPA into phosphatidic acid (PA or 1,2-diacyl-sn-glycerol 3-phosphate) by esterifying an acyl-group to the sn-2 position of the glycerol backbone. PA is then transferred to the inner mitochondrial membrane to continue cardiolipin synthesis. Fourth, magnesium-dependent phosphatidate cytidylyltransferase catalyzes the conversion of PA into CDP-diacylglycerol. Fifth, CDP-diacylglycerol--glycerol-3-phosphate 3-phosphatidyltransferase synthesizes phosphatidylglycerophosphate (PGP). Sixth, phosphatidylglycerophosphatase and protein-tyrosine phosphatase dephosphorylates PGP to form phosphatidylglycerol (PG). Last, cardiolipin synthase catalyzes the synthesis of cardiolipin by transferring a phosphatidyl group from a second CDP-diacylglycerol to PG. It requires a divalent metal cation cofactor.

References
PMID 16678169, PMID 21173190, PMID 22409430, PMID 18238778, PMID 16460752, PMID 24549054, PMID 7772607, PMID 14702039, PMID 17974005